One subsystem of 525309.3 (emmamglass/ProbioticsAndWomensHealth), a genome-scale metabolic model of Limosilactobacillus antri DSM 16041: 8 reactions and 7 genes.
The model file names no subsystems; reactions are grouped by the subsystem or pathway that their identifiers have in BiGG, VMH, KEGG or MetaCyc, so a group may be only a fragment of its pathway.
Gene identifiers with a prefix, such as lwi:UE46_05450, appear to be sequence matches in KEGG and can belong to other species.

- Bactoprenyl diphosphate + H2O → Phosphate + 2 H+ + Undecaprenylphosphate in the cytosol. Undecaprenyl-diphosphate phosphohydrolase (EC 3.6.1.27), encoded by lwi:UE46_05450 or ehr:EHR_05890.
- Undecaprenylphosphate + UDPMurAc(oyl-L-Ala-D-gamma-Glu-L-Lys-D-Ala-D-Ala) ⇌ MurAc(oyl-L-Ala-D-gamma-Glu-L-Lys-D-Ala-D-Ala)-diphospho- undecaprenol + UMP in the cytosol. Udpmurac(Oyl-L-Ala-D-Gamma-Glu-L-Lys-D-Ala-D-Ala):Undecaprenyl-Phosphate Phospho-N-Acetylmuramoyl-Pentapeptide-Transferase (EC 2.7.8.13), encoded by lor:AYI71_03520.
- UDP-N-acetylmuramoyl-L-alanyl-D-glutamyl-6-carboxy-L-lysyl-D-alanyl- D-alanine + Undecaprenylphosphate ⇌ Undecaprenyl-diphospho-N-acetylmuramoyl-L-alanyl-D-glutamyl-meso-2-6-diaminopimeloyl-D-alanyl-D-alanine + UMP in the cytosol. Udp-N-Acetylmuramoyl-L-Alanyl-Gamma-D-Glutamyl-Meso-2,6-Diaminopimeloyl-D-Alanyl-D-Alanine:Undecaprenyl-Phosphate Phospho-N-Acetylmuramoyl-Pentapeptide-Transferase (EC 2.7.8.13), encoded by lor:AYI71_03520.
- Undecaprenyl-diphospho-N-acetylmuramoyl-L-alanyl-D-glutamyl-meso-2-6-diaminopimeloyl-D-alanyl-D-alanine + UDP-N-acetylglucosamine ⇌ Undecaprenyl-diphospho-N-acetylmuramoyl--N-acetylglucosamine-L-ala-D-glu-meso-2-6-diaminopimeloyl-D-ala-D-ala + UDP in the cytosol. Udp-N-Acetyl-D-Glucosamine:Undecaprenyl-Diphospho-N-Acetylmuramoyl-L-Alanyl-Gamma-D-Glutamyl-Meso-2,6-Diaminopimeloyl-D-Alanyl-D-Alanine 4-Beta-N-Acetylglucosaminlytransferase (EC 2.4.1.227), encoded by lxy:O159_16300 or lor:AYI71_03510.
- UDP-N-acetylglucosamine + MurAc(oyl-L-Ala-D-gamma-Glu-L-Lys-D-Ala-D-Ala)-diphospho- undecaprenol ⇌ Undecaprenyl-diphospho-N-acetylmuramoyl-(N-acetylglucosamine)-L-alanyl-gamma-D-glutamyl-L-lysyl-D-alanyl-D-alanine + UDP in the cytosol. Udp-N-Acetyl-D-Glucosamine:N-Acetyl-Alpha-D-Muramyl(Oyl-L-Ala-Gamma-D-Glu-L-Lys-D-Ala-D-Ala)-Diphosphoundecaprenol 4-Beta-N-Acetylglucosaminlytransferase (EC 2.4.1.227), encoded by lxy:O159_16300 or lor:AYI71_03510.
- UDP-N-acetylmuramoyl-L-alanyl-D-glutamyl-L-lysine + ATP + Ala-Ala ⇌ UDP-N-acetylmuramoyl-L-alanyl-D-glutamyl-L-lysyl-D-alanyl-D-alanine + ADP + Phosphate + H+ in the cytosol. Udp-N-Acetylmuramoyl-L-Alanyl-D-Glutamyl-L-Lysine:Alanyl-D-Alanine Ligase (Adp-Forming) (EC 6.3.2.10), encoded by lor:AYI71_15750 or kim:G3T16_04170.
- ATP + L-Lysine + UDP-N-acetylmuramoyl-L-alanyl-D-glutamate → UDP-N-acetylmuramoyl-L-alanyl-gamma-D-glutamyl-L-lysine + ADP + Phosphate + H+ in the cytosol. UDP-N-acetylmuramoyl-L-alanyl-D-glutamate:L-lysine ligase (EC 6.3.2.7), no gene assigned.
- ATP + Ala-Ala + UDP-N-acetylmuramoyl-L-alanyl-gamma-D-glutamyl-L-lysine → UDPMurAc(oyl-L-Ala-D-gamma-Glu-L-Lys-D-Ala-D-Ala) + ADP + Phosphate + H+ in the cytosol. UDP-N-acetylmuramoyl-L-alanyl-D-glutamyl-L-lysine:alanyl-D-alanine (EC 6.3.2.10), no gene assigned.

Genes: lor:AYI71_03520, lxy:O159_16300, lor:AYI71_03510, lwi:UE46_05450, ehr:EHR_05890, lor:AYI71_15750, kim:G3T16_04170

Subsystem: Peptidoglycan biosynthesis